Cardiolipin Biosynthesis CL(i-13:0/a-17:0/i-19:0/i-13:0)[rac] (SMP0421283)

Organism: Mus musculus
Category: Metabolite Pathway / Metabolic

Summary:
Cardiolipin (CL) is an important component of the inner mitochondrial membrane where it constitutes about 20% of the total lipid composition. It is essential for the optimal function of numerous enzymes that are involved in mitochondrial energy metabolism (Wikipedia). Cardiolipin biosynthesis occurs mainly in the mitochondria, but there also exists an alternative synthesis route for CDP-diacylglycerol that takes place in the endoplasmic reticulum. This second route may supplement this pathway. All membrane-localized enzymes are coloured dark green in the image. First, dihydroxyacetone phosphate (or glycerone phosphate) from glycolysis is used by the cytosolic enzyme glycerol-3-phosphate dehydrogenase [NAD(+)] to synthesize sn-glycerol 3-phosphate. Second, the mitochondrial outer membrane enzyme glycerol-3-phosphate acyltransferase esterifies an acyl-group to the sn-1 position of sn-glycerol 3-phosphate to form 1-acyl-sn-glycerol 3-phosphate (lysophosphatidic acid or LPA). Third, the enzyme 1-acyl-sn-glycerol-3-phosphate acyltransferase converts LPA into phosphatidic acid (PA or 1,2-diacyl-sn-glycerol 3-phosphate) by esterifying an acyl-group to the sn-2 position of the glycerol backbone. PA is then transferred to the inner mitochondrial membrane to continue cardiolipin synthesis. Fourth, magnesium-dependent phosphatidate cytidylyltransferase catalyzes the conversion of PA into CDP-diacylglycerol. Fifth, CDP-diacylglycerol--glycerol-3-phosphate 3-phosphatidyltransferase synthesizes phosphatidylglycerophosphate (PGP). Sixth, phosphatidylglycerophosphatase and protein-tyrosine phosphatase dephosphorylates PGP to form phosphatidylglycerol (PG). Last, cardiolipin synthase catalyzes the synthesis of cardiolipin by transferring a phosphatidyl group from a second CDP-diacylglycerol to PG. It requires a divalent metal cation cofactor.

References:
PMID 3027100, PMID 3755721, PMID 3015943, PMID 1721057, PMID 16682971, PMID 16141072